A KEGG organism pathway
Organism: Helicobacter pylori Shi169 (Prokaryotes > Bacteria > Campylobacterota > Helicobacter)
Genes are placed on KEGG's reference pathway by orthology. The organism may not use every step.
Only part of this genome's gene assignments is listed here.

[Reaction sequence 1 (genes listed for only part of it)]
1) L-Aspartate => Iminoaspartate. Reaction R00481 or R07410 or R07407.
2) Iminoaspartate => Quinolinate. Quinolinate + 2 H2O + Orthophosphate <=> Iminoaspartate + Glycerone phosphate (R04292, EC 2.5.1.72). Catalysed by quinolinate synthase: HPSH169_06745.
3) Quinolinate => Nicotinate D-ribonucleotide. Nicotinate D-ribonucleotide + Diphosphate + CO2 <=> Quinolinate + 5-Phospho-alpha-D-ribose 1-diphosphate (R03348, EC 2.4.2.19). Catalysed by nicotinate-nucleotide pyrophosphorylase (carboxylating): HPSH169_06740.
4) Nicotinate D-ribonucleotide <=> Deamino-NAD+. ATP + Nicotinate D-ribonucleotide <=> Diphosphate + Deamino-NAD+ (R03005, EC 2.7.7.18). Catalysed by nicotinate-nucleotide adenylyltransferase: HPSH169_06635.
5) Deamino-NAD+ => NAD+. ATP + Deamino-NAD+ + Ammonia <=> AMP + Diphosphate + NAD+ (R00189, EC 6.3.1.5). Catalysed by NAD+ synthase: HPSH169_01830.

[Further reactions]
  Nicotinate D-ribonucleotide => Nicotinate D-ribonucleoside. Nicotinate D-ribonucleotide + H2O <=> Nicotinate D-ribonucleoside + Orthophosphate (R03346, EC 3.1.3.5). Catalysed by 5'/3'-nucleotidase: surE (HPSH169_04720).
  Nicotinate D-ribonucleoside <=> Nicotinate. Nicotinate D-ribonucleoside + Orthophosphate <=> Nicotinate + alpha-D-Ribose 1-phosphate + H+ (R02295, EC 2.4.2.1). Catalysed by purine-nucleoside phosphorylase: HPSH169_05850.
  Nicotinamide D-ribonucleotide <=> NAD+. ATP + Nicotinamide D-ribonucleotide <=> Diphosphate + NAD+ (R00137, EC 2.7.7.18). Catalysed by nicotinate-nucleotide adenylyltransferase: HPSH169_06635.
  NAD+ => NADP+. ATP + NAD+ <=> ADP + NADP+ (R00104, EC 2.7.1.23). Catalysed by NAD+ kinase: HPSH169_07620.
  NAD+ => Nicotinamide. NAD+ + Histone N6-acetyl-L-lysine + H2O <=> Nicotinamide + Histone-L-lysine + O-Acetyl-ADP-ribose + H+ (R10633, EC 2.3.1.286). Catalysed by NAD-dependent protein deacetylase/lipoamidase: HPSH169_06265.
  NAD+ => Nicotinamide. NAD+ + Protein N6-acetyl-L-lysine + H2O <=> Nicotinamide + Protein lysine + O-Acetyl-ADP-ribose + H+ (R10634, EC 2.3.1.286). Catalysed by NAD-dependent protein deacetylase/lipoamidase: HPSH169_06265.
  Nicotinamide D-ribonucleotide => Nicotinamide-beta-riboside. Nicotinamide D-ribonucleotide + H2O <=> Nicotinamide-beta-riboside + Orthophosphate (R02323, EC 3.1.3.5). Catalysed by 5'/3'-nucleotidase: surE.
  Nicotinamide-beta-riboside <=> Nicotinamide. Nicotinamide-beta-riboside + Orthophosphate <=> Nicotinamide + alpha-D-Ribose 1-phosphate (R02294, EC 2.4.2.1). Catalysed by purine-nucleoside phosphorylase: HPSH169_05850.

The pathway described above: Nicotinate and nicotinamide metabolism - Helicobacter pylori Shi169
KEGG pathway hhq00760
Class: Metabolism > Metabolism of cofactors and vitamins
